Glycolysis/gluconeogenesis in Clostridium butyricum E4 str. BoNT E BL5262
Subsystem of AGORA 1.03 Clostridium butyricum E4 str. BoNT E BL5262, a genome-scale metabolic model of Clostridium butyricum E4 str. BoNT E BL5262. It holds 31 reactions and 39 genes.

- H2O + Salicin 6-phosphate → 2-(Hydroxymethyl)phenol + D-Glucose 6-phosphate in the cytosol. 6-phospho-beta-glucosidase (EC 3.2.1.86), encoded by g.2662.peg.3937 or g.2662.peg.3968 or g.2662.peg.3010 or g.2662.peg.3185 or g.2662.peg.3345 or g.2662.peg.3332 or g.2662.peg.4186.
- D-Glucose 6-phosphate ⇌ beta-D-glucose 6-phosphate in the cytosol. alpha-D-Glucose 6-phosphate ketol-isomerase (EC 5.1.3.15, 5.3.1.9), encoded by g.2662.peg.675.
- beta-D-glucose 6-phosphate ⇌ D-Fructose 6-phosphate in the cytosol. beta-D-Glucose 6-phosphate ketol-isomerase (EC 5.3.1.9), encoded by g.2662.peg.675.
- ATP + D-Fructose 6-phosphate → ADP + D-Fructose 1,6-bisphosphate + H+ in the cytosol. Phosphofructokinase (EC 2.7.1.11), encoded by g.2662.peg.2804 or g.2662.peg.3165.
- D-Fructose 1,6-bisphosphate ⇌ Dihydroxyacetone phosphate + Glyceraldehyde 3-phosphate in the cytosol. Fructose-Bisphosphate Aldolase (EC 4.1.2.13), encoded by g.2662.peg.1948.
- Dihydroxyacetone phosphate ⇌ Glyceraldehyde 3-phosphate in the cytosol. Triose-Phosphate Isomerase (EC 5.3.1.1), encoded by g.2662.peg.927.
- Glyceraldehyde 3-phosphate + NAD+ + phosphate ⇌ 3-Phospho-D-glyceroyl phosphate + H+ + NADH in the cytosol. Glyceraldehyde-3-Phosphate Dehydrogenase (EC 1.2.1.12, 1.2.1.59), encoded by g.2662.peg.590.
- 3-Phospho-D-glyceroyl phosphate + H2O → 3-Phospho-D-glycerate + H+ + phosphate in the cytosol. Acylphosphatase (EC 3.6.1.7), encoded by g.2662.peg.2155.
- 3-Phospho-D-glycerate + ATP ⇌ 3-Phospho-D-glyceroyl phosphate + ADP in the cytosol. Phosphoglycerate Kinase (EC 2.7.2.3), encoded by g.2662.peg.710.
- D-Glycerate 2-phosphate ⇌ 3-Phospho-D-glycerate in the cytosol. Phosphoglycerate Mutase (EC 5.4.2.1, 5.4.2.11, 5.4.2.12), encoded by g.2662.peg.746.
- D-Fructose 1,6-bisphosphate + H2O → D-Fructose 6-phosphate + phosphate in the cytosol. Fructose-Bisphosphatase (EC 3.1.3.11), encoded by g.2662.peg.3573.
- D-Fructose 6-phosphate + Diphosphate → D-Fructose 1,6-bisphosphate + H+ + phosphate in the cytosol. Pyrophosphate--fructose 6-phosphate 1-phosphotransferase, beta subunit (EC 2.7.1.90), encoded by g.2662.peg.506.
- D-Glucose 6-phosphate ⇌ D-Fructose 6-phosphate in the cytosol. Glucose-6-Phosphate Isomerase (EC 5.3.1.9), encoded by g.2662.peg.675.
- D-Glucose 1-phosphate ⇌ D-Glucose 6-phosphate in the cytosol. Phosphoglucomutase (EC 5.4.2.2, 5.4.2.5, 5.4.2.8), no gene assigned.
- H2O + Salicin 6-phosphate → 2-(Hydroxymethyl)phenol + beta-D-glucose 6-phosphate in the cytosol. Salicin 6 phosphate glucohydrolase, encoded by g.2662.peg.3937 or g.2662.peg.3968 or g.2662.peg.3010 or g.2662.peg.3185 or g.2662.peg.3345 or g.2662.peg.3332 or g.2662.peg.4186.
- Arbutin 6-phosphate + H2O → D-Glucose 6-phosphate + Hydroquinone in the cytosol. Arbutin 6-phosphate glucohydrolase (EC 3.2.1.86), encoded by g.2662.peg.3937 or g.2662.peg.3968 or g.2662.peg.3010 or g.2662.peg.3185 or g.2662.peg.3345 or g.2662.peg.3332 or g.2662.peg.4186.
- Arbutin 6-phosphate + H2O → beta-D-glucose 6-phosphate + Hydroquinone in the cytosol. Arbutin 6-phosphate glucohydrolase, encoded by g.2662.peg.3937 or g.2662.peg.3968 or g.2662.peg.3010 or g.2662.peg.3185 or g.2662.peg.3345 or g.2662.peg.3332 or g.2662.peg.4186.
- acetate + ATP + CoA → Acetyl-CoA + AMP + Diphosphate in the cytosol. Acetyl Coenzyme A Synthetase (EC 6.2.1.1), no gene assigned.
- ethanol + NAD+ ⇌ acetaldehyde + H+ + NADH in the cytosol. alcohol dehydrogenase (ethanol) (EC 1.1.1.1, 1.1.1.71), encoded by g.2662.peg.3014 or g.2662.peg.3149 or g.2662.peg.3558 or g.2662.peg.3340.
- 6-Phospho-beta-D-glucosyl-(1,4)-D-glucose + H2O → D-Glucose 6-phosphate + D-glucose in the cytosol. 6-phospho-beta-glucosidase, encoded by g.2662.peg.3937 or g.2662.peg.3968 or g.2662.peg.3010 or g.2662.peg.3185 or g.2662.peg.3345 or g.2662.peg.3332 or g.2662.peg.4186.
- beta D-glucose ⇌ D-glucose in the cytosol. aldose 1-epimerase (glucose), reversible, encoded by g.2662.peg.2891.
- ATP + D-glucose → ADP + D-Glucose 6-phosphate + H+ in the cytosol. Hexokinase (D-Glucose:ATP) (EC 2.7.1.1, 2.7.1.2), encoded by g.2662.peg.2644 or g.2662.peg.3028.
- D-Glycerate 2-phosphate ⇌ H2O + Phosphoenolpyruvate in the cytosol. Enolase (EC 4.2.1.11), encoded by g.2662.peg.0 or g.2662.peg.3955.
- ADP + H+ + Phosphoenolpyruvate → ATP + pyruvate in the cytosol. Pyruvate Kinase (EC 2.7.1.40), encoded by g.2662.peg.3803 or g.2662.peg.521.
- (S)-lactate + NAD+ ⇌ H+ + NADH + pyruvate in the cytosol. L-Lactate Dehydrogenase (EC 1.1.1.27), encoded by g.2662.peg.2045 or g.2662.peg.3829 or g.2662.peg.1812 or g.2662.peg.1619.
- ATP + phosphate + pyruvate → AMP + H+ + Phosphoenolpyruvate + Diphosphate in the cytosol. Pyruvate,phosphate dikinase. (EC 2.7.9.1), encoded by g.2662.peg.4175.
- ATP + D-Fructose 1-phosphate → ADP + D-Fructose 1,6-bisphosphate + H+ in the cytosol. fructose-1-phosphate kinase (EC 2.7.1.56), encoded by g.2662.peg.320 or g.2662.peg.1713.
- ATP + D-Glucose 1-phosphate + H+ → ADP alpha-D-glucoside(2-) + Diphosphate in the cytosol. glucose-1-phosphate adenylyltransferase (EC 2.7.7.27), encoded by g.2662.peg.3242 and g.2662.peg.3483.
- ATP + beta D-glucose → ADP + beta-D-glucose 6-phosphate + H+ in the cytosol. ATPD-glucose 6-phosphotransferase, encoded by g.2662.peg.2644 or g.2662.peg.3028.
- dihydrolipoamide + NAD+ → H+ + lipoamide + NADH in the cytosol. pyruvate dehydrogenase (dihydrolipoamide dehydrogenase), encoded by g.2662.peg.1047.
- ATP + D-Tagatose 6-phosphate → ADP + H+ + D-Tagatose 1,6-biphosphate in the cytosol. Phosphofructokinase (EC 2.7.1.11, 2.7.1.144, 2.7.1.56), encoded by (g.2662.peg.2804 or g.2662.peg.3165 or g.2662.peg.506) or (g.2662.peg.320 and (g.2662.peg.320 or g.2662.peg.1713)).